A KEGG organism pathway
Organism: Pelolinea submarina (Prokaryotes > Bacteria > Chloroflexota > Pelolinea) (part 1 of 2)
Derived from the reference map by orthology, which does not show that the pathway is active here.

Reaction sequence 1
(1) Pyruvate <=> (S)-2-Acetolactate. (S)-2-Acetolactate + CO2 <=> 2 Pyruvate (R00226, EC 2.2.1.6). Catalysed by acetolactate synthase I/II/III large subunit: Pelsub_P0429; acetolactate synthase I/III small subunit: Pelsub_P0430.
(2) (S)-2-Acetolactate <=> 3-Hydroxy-3-methyl-2-oxobutanoic acid (R05071, EC 1.1.1.86). Catalysed by ketol-acid reductoisomerase: Pelsub_P0431.
(3) 3-Hydroxy-3-methyl-2-oxobutanoic acid <=> (R)-2,3-Dihydroxy-3-methylbutanoate. (R)-2,3-Dihydroxy-3-methylbutanoate + NADP+ <=> 3-Hydroxy-3-methyl-2-oxobutanoic acid + NADPH + H+ (R04440, EC 1.1.1.86). Catalysed by ketol-acid reductoisomerase: Pelsub_P0431.
  Alternative to steps 2-3: (S)-2-Acetolactate => (R)-2,3-Dihydroxy-3-methylbutanoate. (R)-2,3-Dihydroxy-3-methylbutanoate + NADP+ <=> (S)-2-Acetolactate + NADPH + H+ (R04439, EC 1.1.1.86). Catalysed by ketol-acid reductoisomerase: Pelsub_P0431.
(4) (R)-2,3-Dihydroxy-3-methylbutanoate <=> 3-Methyl-2-oxobutanoic acid. (R)-2,3-Dihydroxy-3-methylbutanoate <=> 3-Methyl-2-oxobutanoic acid + H2O (R04441, EC 4.2.1.9). Catalysed by dihydroxy-acid dehydratase: Pelsub_P0428.
(5) 3-Methyl-2-oxobutanoic acid <=> L-Valine. L-Valine + 2-Oxoglutarate <=> 3-Methyl-2-oxobutanoic acid + L-Glutamate (R01214, EC 2.6.1.42). Catalysed by branched-chain amino acid aminotransferase: Pelsub_P0437.
(6) New starting compound: 2-Oxobutanoate <=> (S)-2-Aceto-2-hydroxybutanoate. Pyruvate + 2-Oxobutanoate <=> (S)-2-Aceto-2-hydroxybutanoate + CO2 (R08648, EC 2.2.1.6). Catalysed by acetolactate synthase I/II/III large subunit: Pelsub_P0429; acetolactate synthase I/III small subunit: Pelsub_P0430.
(7) (S)-2-Aceto-2-hydroxybutanoate <=> (R)-3-Hydroxy-3-methyl-2-oxopentanoate (R05069, EC 1.1.1.86). Catalysed by ketol-acid reductoisomerase: Pelsub_P0431.
(8) (R)-3-Hydroxy-3-methyl-2-oxopentanoate <=> (R)-2,3-Dihydroxy-3-methylpentanoate. (R)-2,3-Dihydroxy-3-methylpentanoate + NADP+ <=> (R)-3-Hydroxy-3-methyl-2-oxopentanoate + NADPH + H+ (R05068, EC 1.1.1.86). Catalysed by ketol-acid reductoisomerase: Pelsub_P0431.
(9) (R)-2,3-Dihydroxy-3-methylpentanoate <=> (S)-3-Methyl-2-oxopentanoic acid. (R)-2,3-Dihydroxy-3-methylpentanoate <=> (S)-3-Methyl-2-oxopentanoic acid + H2O (R05070, EC 4.2.1.9). Catalysed by dihydroxy-acid dehydratase: Pelsub_P0428.
(10) (S)-3-Methyl-2-oxopentanoic acid <=> L-Isoleucine. L-Isoleucine + 2-Oxoglutarate <=> (S)-3-Methyl-2-oxopentanoic acid + L-Glutamate (R02199, EC 2.6.1.42). Catalysed by branched-chain amino acid aminotransferase: Pelsub_P0437.

Reaction sequence 2
(1) L-Aspartate <=> 4-Phospho-L-aspartate. ATP + L-Aspartate <=> ADP + 4-Phospho-L-aspartate (R00480, EC 2.7.2.4). Catalysed by aspartate kinase: Pelsub_P3022.
(2) 4-Phospho-L-aspartate <=> L-Aspartate 4-semialdehyde. L-Aspartate 4-semialdehyde + Orthophosphate + NADP+ <=> 4-Phospho-L-aspartate + NADPH + H+ (R02291, EC 1.2.1.11). Catalysed by aspartate-semialdehyde dehydrogenase: Pelsub_P3023.
(3) L-Aspartate 4-semialdehyde <=> L-Homoserine. L-Homoserine + NAD+ <=> L-Aspartate 4-semialdehyde + NADH + H+ (R01773, EC 1.1.1.3). Catalysed by homoserine dehydrogenase: Pelsub_P0041. Alternatively: L-Homoserine + NADP+ <=> L-Aspartate 4-semialdehyde + NADPH + H+ (R01775, EC 1.1.1.3). Catalysed by homoserine dehydrogenase: Pelsub_P0041.
(4) L-Homoserine <=> O-Phospho-L-homoserine. ATP + L-Homoserine <=> ADP + O-Phospho-L-homoserine (R01771, EC 2.7.1.39). Catalysed by homoserine kinase: Pelsub_P1584.
(5) O-Phospho-L-homoserine <=> L-Threonine. O-Phospho-L-homoserine + H2O <=> L-Threonine + Orthophosphate (R01466, EC 4.2.3.1). Catalysed by threonine synthase: Pelsub_P1585, Pelsub_P2191, Pelsub_P2842.

Reaction sequence 3
(1) 3-Methyl-2-oxobutanoic acid + Acetyl-CoA <=> alpha-Isopropylmalate. alpha-Isopropylmalate + CoA <=> Acetyl-CoA + 3-Methyl-2-oxobutanoic acid + H2O (R01213, EC 2.3.3.13). Catalysed by 2-isopropylmalate synthase: Pelsub_P0432, Pelsub_P0435, Pelsub_P2054.
(2) alpha-Isopropylmalate <=> (2R,3S)-3-Isopropylmalate. alpha-Isopropylmalate <=> 2-Isopropylmaleate + H2O (R03968, EC 4.2.1.33). Catalysed by 3-isopropylmalate/(R)-2-methylmalate dehydratase large subunit: Pelsub_P0433, Pelsub_P2053; 3-isopropylmalate/(R)-2-methylmalate dehydratase small subunit: Pelsub_P0434, Pelsub_P2052. Then: (2R,3S)-3-Isopropylmalate <=> 2-Isopropylmaleate + H2O (R04001, EC 4.2.1.33). Catalysed by 3-isopropylmalate/(R)-2-methylmalate dehydratase large subunit: Pelsub_P0433, Pelsub_P2053; 3-isopropylmalate/(R)-2-methylmalate dehydratase small subunit: Pelsub_P0434, Pelsub_P2052.
(3) (2R,3S)-3-Isopropylmalate => 4-Methyl-2-oxopentanoate. (2R,3S)-3-Isopropylmalate + NAD+ <=> (2S)-2-Isopropyl-3-oxosuccinate + NADH + H+ (R04426, EC 1.1.1.85). Catalysed by 3-isopropylmalate dehydrogenase: Pelsub_P0436. Then: 4-Methyl-2-oxopentanoate + CO2 <=> (2S)-2-Isopropyl-3-oxosuccinate (R01652). Non-enzymatic.

Reaction sequence 4
(1) L-Serine <=> O-Acetyl-L-serine. L-Serine + Acetyl-CoA <=> O-Acetyl-L-serine + CoA (R00586, EC 2.3.1.30). Catalysed by serine O-acetyltransferase: Pelsub_P0069.
(2) O-Acetyl-L-serine + Hydrogen sulfide <=> L-Cysteine. O-Acetyl-L-serine + Hydrogen sulfide <=> L-Cysteine + Acetate (R00897, EC 2.5.1.47). Catalysed by cysteine synthase: Pelsub_P0068, Pelsub_P2189.

Reaction sequence 5 (genes listed for only part of it)
(1) 5-Phospho-alpha-D-ribose 1-diphosphate <=> 1-(5-Phospho-D-ribosyl)-ATP. 1-(5-Phospho-D-ribosyl)-ATP + Diphosphate <=> ATP + 5-Phospho-alpha-D-ribose 1-diphosphate (R01071, EC 2.4.2.17). Catalysed by ATP phosphoribosyltransferase: Pelsub_P1978.
(2) 1-(5-Phospho-D-ribosyl)-ATP <=> Phosphoribosyl-AMP. Reaction R04035. No gene is listed for this step.
(3) Phosphoribosyl-AMP <=> 5-(5-Phospho-D-ribosylaminoformimino)-1-(5-phosphoribosyl)-imidazole-4-carboxamide. Reaction R04037. No gene is listed for this step.
(4) 5-(5-Phospho-D-ribosylaminoformimino)-1-(5-phosphoribosyl)-imidazole-4-carboxamide <=> N-(5'-Phospho-D-1'-ribulosylformimino)-5-amino-1-(5''-phospho-D-ribosyl)-4-imidazolecarboxamide (R04640, EC 5.3.1.16). Catalysed by phosphoribosylformimino-5-aminoimidazole carboxamide ribotide isomerase: Pelsub_P1973.
(5) N-(5'-Phospho-D-1'-ribulosylformimino)-5-amino-1-(5''-phospho-D-ribosyl)-4-imidazolecarboxamide <=> D-erythro-1-(Imidazol-4-yl)glycerol 3-phosphate. N-(5'-Phospho-D-1'-ribulosylformimino)-5-amino-1-(5''-phospho-D-ribosyl)-4-imidazolecarboxamide + L-Glutamine <=> D-erythro-1-(Imidazol-4-yl)glycerol 3-phosphate + 1-(5'-Phosphoribosyl)-5-amino-4-imidazolecarboxamide + L-Glutamate (R04558, EC 4.3.2.10). Catalysed by imidazole glycerol-phosphate synthase subunit HisF: Pelsub_P1972; imidazole glycerol-phosphate synthase subunit HisH: Pelsub_P1974.
(6) D-erythro-1-(Imidazol-4-yl)glycerol 3-phosphate <=> 3-(Imidazol-4-yl)-2-oxopropyl phosphate. D-erythro-1-(Imidazol-4-yl)glycerol 3-phosphate <=> 3-(Imidazol-4-yl)-2-oxopropyl phosphate + H2O (R03457, EC 4.2.1.19). Catalysed by imidazoleglycerol-phosphate dehydratase: Pelsub_P1975.
(7) 3-(Imidazol-4-yl)-2-oxopropyl phosphate <=> L-Histidinol phosphate. L-Histidinol phosphate + 2-Oxoglutarate <=> 3-(Imidazol-4-yl)-2-oxopropyl phosphate + L-Glutamate (R03243, EC 2.6.1.9). Catalysed by histidinol-phosphate aminotransferase: Pelsub_P0739, Pelsub_P1976.
(8) L-Histidinol phosphate <=> L-Histidinol. Reaction R03013. No gene is listed for this step.
(9) L-Histidinol <=> L-Histidinal. L-Histidinol + NAD+ <=> L-Histidinal + NADH + H+ (R03012, EC 1.1.1.23). Catalysed by histidinol dehydrogenase: Pelsub_P1977.
(10) L-Histidinal <=> L-Histidine. L-Histidinal + H2O + NAD+ <=> L-Histidine + NADH + H+ (R01163, EC 1.1.1.23). Catalysed by histidinol dehydrogenase: Pelsub_P1977.

Reaction sequence 6 (genes listed for only part of it)
(1) Phosphoenolpyruvate + D-Erythrose 4-phosphate <=> 2-Dehydro-3-deoxy-D-arabino-heptonate 7-phosphate. Phosphoenolpyruvate + D-Erythrose 4-phosphate + H2O <=> 2-Dehydro-3-deoxy-D-arabino-heptonate 7-phosphate + Orthophosphate (R01826, EC 2.5.1.54). Catalysed by 3-deoxy-7-phosphoheptulonate synthase: Pelsub_P1219.
(2) 2-Dehydro-3-deoxy-D-arabino-heptonate 7-phosphate <=> 3-Dehydroquinate. 2-Dehydro-3-deoxy-D-arabino-heptonate 7-phosphate <=> 3-Dehydroquinate + Orthophosphate (R03083, EC 4.2.3.4). Catalysed by shikimate kinase / 3-dehydroquinate synthase: Pelsub_P1224.
(3) 3-Dehydroquinate <=> 3-Dehydroshikimate. 3-Dehydroquinate <=> 3-Dehydroshikimate + H2O (R03084, EC 4.2.1.10). Catalysed by 3-dehydroquinate dehydratase II: Pelsub_P1225.
(4) 3-Dehydroshikimate <=> Shikimate. Reaction R02413. No gene is listed for this step.
(5) Shikimate <=> Shikimate 3-phosphate. ATP + Shikimate <=> ADP + Shikimate 3-phosphate (R02412, EC 2.7.1.71). Catalysed by shikimate kinase / 3-dehydroquinate synthase: Pelsub_P1224.
(6) Shikimate 3-phosphate <=> 5-O-(1-Carboxyvinyl)-3-phosphoshikimate. Phosphoenolpyruvate + Shikimate 3-phosphate <=> Orthophosphate + 5-O-(1-Carboxyvinyl)-3-phosphoshikimate (R03460, EC 2.5.1.19). Catalysed by 3-phosphoshikimate 1-carboxyvinyltransferase: Pelsub_P1221.
(7) 5-O-(1-Carboxyvinyl)-3-phosphoshikimate <=> Chorismate. 5-O-(1-Carboxyvinyl)-3-phosphoshikimate <=> Chorismate + Orthophosphate (R01714, EC 4.2.3.5). Catalysed by chorismate synthase: Pelsub_P1223.

Reaction sequence 7 (genes listed for only part of it)
(1) Acetyl-CoA <=> Acetoacetyl-CoA. 2 Acetyl-CoA <=> CoA + Acetoacetyl-CoA (R00238, EC 2.3.1.9). Catalysed by acetyl-CoA C-acetyltransferase: Pelsub_P0186, Pelsub_P2000.
(2) Acetoacetyl-CoA + Acetyl-CoA <=> (S)-3-Hydroxy-3-methylglutaryl-CoA. (S)-3-Hydroxy-3-methylglutaryl-CoA + CoA <=> Acetyl-CoA + H2O + Acetoacetyl-CoA (R01978, EC 2.3.3.10). Catalysed by hydroxymethylglutaryl-CoA synthase: Pelsub_P0185.
(3) (S)-3-Hydroxy-3-methylglutaryl-CoA <=> (R)-Mevalonate. (R)-Mevalonate + CoA + 2 NAD+ <=> (S)-3-Hydroxy-3-methylglutaryl-CoA + 2 NADH + 2 H+ (R02081, EC 1.1.1.88). Catalysed by hydroxymethylglutaryl-CoA reductase: Pelsub_P0184.
(4) (R)-Mevalonate <=> (R)-5-Phosphomevalonate. ATP + (R)-Mevalonate <=> ADP + (R)-5-Phosphomevalonate (R02245, EC 2.7.1.36). Catalysed by mevalonate kinase: Pelsub_P1568.
(5) (R)-5-Phosphomevalonate <=> trans-Anhydromevalonate 5-phosphate. Reaction R12894. No gene is listed for this step.
(6) trans-Anhydromevalonate 5-phosphate <=> Isopentenyl phosphate. Reaction R12895. No gene is listed for this step.
(7) From the product of step 3: (R)-Mevalonate <=> (R)-Mevalonate 3-phosphate. Reaction R10779. No gene is listed for this step.
(8) (R)-Mevalonate 3-phosphate <=> (R)-Mevalonate 3,5-bisphosphate. Reaction R10780. No gene is listed for this step.
(9) (R)-Mevalonate 3,5-bisphosphate <=> Isopentenyl phosphate. Reaction R10781. No gene is listed for this step.
(10) Isopentenyl phosphate <=> Isopentenyl diphosphate. ATP + Isopentenyl phosphate <=> ADP + Isopentenyl diphosphate (R10093, EC 2.7.4.26). Catalysed by isopentenyl phosphate kinase: Pelsub_P1567.
(11) Isopentenyl diphosphate <=> Dimethylallyl diphosphate (R01123, EC 5.3.3.2). Catalysed by isopentenyl-diphosphate Delta-isomerase: Pelsub_P1951.

Reaction sequence 8 (genes listed for only part of it)
(1) Ammonia <=> L-Glutamine. ATP + L-Glutamate + Ammonia <=> ADP + Orthophosphate + L-Glutamine (R00253, EC 6.3.1.2). Catalysed by glutamine synthetase: Pelsub_P1448.
(2) L-Glutamine <=> Carbamoyl phosphate. 2 ATP + L-Glutamine + HCO3- + H2O <=> 2 ADP + Orthophosphate + L-Glutamate + Carbamoyl phosphate (R00575, EC 6.3.5.5). Catalysed by carbamoyl-phosphate synthase large subunit: Pelsub_P0440; carbamoyl-phosphate synthase small subunit: Pelsub_P0439.
(3) Carbamoyl phosphate <=> L-Citrulline. Carbamoyl phosphate + L-Ornithine <=> Orthophosphate + L-Citrulline (R01398, EC 2.1.3.3). Catalysed by ornithine carbamoyltransferase: Pelsub_P1809.
(4) L-Citrulline <=> N-(L-Arginino)succinate. ATP + L-Citrulline + L-Aspartate <=> AMP + Diphosphate + N-(L-Arginino)succinate (R01954, EC 6.3.4.5). Catalysed by argininosuccinate synthase: Pelsub_P1873.
(5) N-(L-Arginino)succinate <=> L-Arginine. N-(L-Arginino)succinate <=> Fumarate + L-Arginine (R01086, EC 4.3.2.1). Catalysed by argininosuccinate lyase: Pelsub_P1874.
(6) L-Arginine <=> CO2 + Ammonia. Reaction R13308. No gene is listed for this step.

Reaction sequence 9
(1) Chorismate <=> Prephenate (R01715, EC 5.4.99.5). Catalysed by chorismate mutase: Pelsub_P1218.
(2) Prephenate <=> Phenylpyruvate. Prephenate <=> Phenylpyruvate + H2O + CO2 (R01373, EC 4.2.1.51). Catalysed by prephenate dehydratase: Pelsub_P1217.
(3) Phenylpyruvate <=> L-Phenylalanine. L-Phenylalanine + 2-Oxoglutarate <=> Phenylpyruvate + L-Glutamate (R00694, EC 2.6.1.1, 2.6.1.9). Catalysed by aspartate aminotransferase: Pelsub_P1216; histidinol-phosphate aminotransferase: Pelsub_P0739, Pelsub_P1976.

Reaction sequence 10 (genes listed for only part of it)
(1) D-Glucose 1-phosphate <=> dTDP-glucose. dTTP + D-Glucose 1-phosphate <=> Diphosphate + dTDP-glucose (R02328, EC 2.7.7.24). Catalysed by glucose-1-phosphate thymidylyltransferase: Pelsub_P0248, Pelsub_P1500.
(2) dTDP-glucose <=> dTDP-4-oxo-6-deoxy-D-glucose. dTDP-glucose <=> dTDP-4-oxo-6-deoxy-D-glucose + H2O (R06513, EC 4.2.1.46). Catalysed by dTDP-glucose 4,6-dehydratase: Pelsub_P1501, Pelsub_P1731.
(3) dTDP-4-oxo-6-deoxy-D-glucose <=> dTDP-4-dehydro-beta-L-rhamnose. Reaction R06514. No gene is listed for this step.
(4) dTDP-4-dehydro-beta-L-rhamnose <=> dTDP-L-rhamnose. dTDP-L-rhamnose + NADP+ <=> dTDP-4-dehydro-beta-L-rhamnose + NADPH + H+ (R02777, EC 1.1.1.133). Catalysed by dTDP-4-dehydrorhamnose reductase: Pelsub_P0240, Pelsub_P2667.

Further reactions
  (5S,6S)-6-Amino-5-hydroxycyclohexa-1,3-diene-1-carboxylate <=> (1R,6S)-6-Amino-5-oxocyclohex-2-ene-1-carboxylate (R09707, EC 5.3.3.17). Catalysed by trans-2,3-dihydro-3-hydroxyanthranilate isomerase: Pelsub_P0472.
  L-Glutamate <=> L-Glutamyl-tRNA(Glu). tRNA(Glu) + L-Glutamate + ATP <=> L-Glutamyl-tRNA(Glu) + Diphosphate + AMP (R05578, EC 6.1.1.17). Catalysed by glutamyl-tRNA synthetase: Pelsub_P1854.
  (S)-4-Amino-5-oxopentanoate <=> 5-Aminolevulinate. 5-Aminolevulinate <=> (S)-4-Amino-5-oxopentanoate (R02272, EC 5.4.3.8). Catalysed by glutamate-1-semialdehyde 2,1-aminomutase: Pelsub_P0597, Pelsub_P0752, Pelsub_P2852, Pelsub_P2855.
  Uroporphyrinogen III <=> Coproporphyrinogen III. Uroporphyrinogen III <=> Coproporphyrinogen III + 4 CO2 (R03197, EC 4.1.1.37). Catalysed by uroporphyrinogen decarboxylase: Pelsub_P0500, Pelsub_P1729, Pelsub_P2395, Pelsub_P2861.
  Protoporphyrinogen IX <=> Protoporphyrin. Protoporphyrinogen IX + 3 Quinone <=> Protoporphyrin + 3 Hydroquinone (R09489, EC 1.3.5.3). Catalysed by menaquinone-dependent protoporphyrinogen oxidase: Pelsub_P1818, Pelsub_P2907.
  D-Ribulose 1,5-bisphosphate <=> 2-Phosphoglycolate + 3-Phospho-D-glycerate. D-Ribulose 1,5-bisphosphate + Oxygen <=> 3-Phospho-D-glycerate + 2-Phosphoglycolate (R03140, EC 4.1.1.39). Catalysed by ribulose-bisphosphate carboxylase large chain: Pelsub_P0755.
  Glycine <=> L-Serine. 5,10-Methylenetetrahydrofolate + Glycine + H2O <=> Tetrahydrofolate + L-Serine (R00945, EC 2.1.2.1). Catalysed by glycine hydroxymethyltransferase: Pelsub_P1624.
  Hydroxypyruvate <=> D-Glycerate. D-Glycerate + NAD+ <=> Hydroxypyruvate + NADH + H+ (R01388, EC 1.1.1.26). Catalysed by glyoxylate reductase: Pelsub_P2247.
  Glycine <=> Ammonia. Glycine + Tetrahydrofolate + NAD+ <=> 5,10-Methylenetetrahydrofolate + Ammonia + CO2 + NADH + H+ (R01221, EC 1.4.1.27). Catalysed by glycine cleavage system P protein (glycine dehydrogenase) subunit 1: Pelsub_P1824; glycine cleavage system P protein (glycine dehydrogenase) subunit 2: Pelsub_P1825; dihydrolipoyl dehydrogenase: Pelsub_P0052, Pelsub_P0152, Pelsub_P0235.
  Riboflavin <=> FMN. ATP + Riboflavin <=> ADP + FMN (R00549, EC 2.7.1.26). Catalysed by riboflavin kinase / FMN adenylyltransferase: Pelsub_P2737.
  FMN <=> FAD. ATP + FMN <=> Diphosphate + FAD (R00161, EC 2.7.7.2). Catalysed by riboflavin kinase / FMN adenylyltransferase: Pelsub_P2737.
  D-Fructose 6-phosphate <=> D-Mannose 6-phosphate. D-Mannose 6-phosphate <=> D-Fructose 6-phosphate (R00772, EC 5.3.1.8). Catalysed by glucose/mannose-6-phosphate isomerase: Pelsub_P2435.
  D-Mannose 1-phosphate <=> GDP-mannose. GTP + D-Mannose 1-phosphate <=> Diphosphate + GDP-mannose (R00885, EC 2.7.7.13). Catalysed by mannose-1-phosphate guanylyltransferase: Pelsub_P1563.
  Indoleglycerol phosphate <=> Indole. Indoleglycerol phosphate <=> Indole + D-Glyceraldehyde 3-phosphate (R02340, EC 4.2.1.20). Catalysed by tryptophan synthase alpha chain: Pelsub_P2146, Pelsub_P2147; tryptophan synthase beta chain: Pelsub_P2148; tryptophan synthase beta chain: Pelsub_P1876.
  L-Methionine <=> S-Adenosyl-L-methionine. Orthophosphate + Diphosphate + S-Adenosyl-L-methionine <=> ATP + L-Methionine + H2O (R00177, EC 2.5.1.6). Catalysed by S-adenosylmethionine synthetase: Pelsub_P2558.
  (R)-5-Diphosphomevalonate <=> Isopentenyl diphosphate. ATP + (R)-5-Diphosphomevalonate <=> ADP + Orthophosphate + Isopentenyl diphosphate + CO2 (R01121, EC 4.1.1.33). Catalysed by diphosphomevalonate decarboxylase: Pelsub_P2025.
  Acetyl-CoA + Oxaloacetate <=> Citrate. Citrate + CoA <=> Acetyl-CoA + H2O + Oxaloacetate (R00351, EC 2.3.3.1). Catalysed by citrate synthase: Pelsub_P2843.
  Citrate <=> cis-Aconitate. Citrate <=> cis-Aconitate + H2O (R01325, EC 4.2.1.3). Catalysed by aconitate hydratase A / 2-methylisocitrate dehydratase: Pelsub_P2846.
  cis-Aconitate <=> Isocitrate. Isocitrate <=> cis-Aconitate + H2O (R01900, EC 4.2.1.3). Catalysed by aconitate hydratase A / 2-methylisocitrate dehydratase: Pelsub_P2846.
  D-Glucose 1-phosphate <=> ADP-glucose. ATP + D-Glucose 1-phosphate <=> Diphosphate + ADP-glucose (R00948, EC 2.7.7.27). Catalysed by glucose-1-phosphate adenylyltransferase: Pelsub_P0322.
  ADP-glucose <=> Amylose. ADP-glucose + Amylose <=> ADP + Amylose (R02421, EC 2.4.1.21). Catalysed by starch synthase: Pelsub_P1981.
  N-(5-Phospho-D-ribosyl)anthranilate <=> 1-(2-Carboxyphenylamino)-1-deoxy-D-ribulose 5-phosphate (R03509, EC 5.3.1.24). Catalysed by phosphoribosylanthranilate isomerase: Pelsub_P0745.
  Indoleglycerol phosphate <=> L-Tryptophan. L-Serine + Indoleglycerol phosphate <=> L-Tryptophan + D-Glyceraldehyde 3-phosphate + H2O (R02722, EC 4.2.1.20). Catalysed by tryptophan synthase alpha chain: Pelsub_P2146, Pelsub_P2147; tryptophan synthase beta chain: Pelsub_P2148; tryptophan synthase beta chain: Pelsub_P1876.
  2-Dehydropantoate <=> (R)-Pantoate. (R)-Pantoate + NADP+ <=> 2-Dehydropantoate + NADPH + H+ (R02472, EC 1.1.1.169). Catalysed by 2-dehydropantoate 2-reductase: Pelsub_P1244, Pelsub_P1629.
  L-Arogenate <=> L-Phenylalanine. L-Arogenate <=> L-Phenylalanine + H2O + CO2 (R00691, EC 4.2.1.51). Catalysed by prephenate dehydratase: Pelsub_P1217.
  Glucosyl-4,4'-diaponeurosporenoate <=> Staphyloxanthin (R07656, EC 2.3.1.-). Catalysed by glycosyl-4,4'-diaponeurosporenoate acyltransferase: Pelsub_P0872.
  trans,trans-Farnesyl diphosphate <=> di-trans,poly-cis-Undecaprenyl diphosphate. trans,trans-Farnesyl diphosphate + 8 Isopentenyl diphosphate <=> di-trans,poly-cis-Undecaprenyl diphosphate + 8 Diphosphate (R06447, EC 2.5.1.31). Catalysed by undecaprenyl diphosphate synthase: Pelsub_P0063.
  Acetyl-CoA <=> Malonyl-CoA. ATP + Acetyl-CoA + HCO3- <=> ADP + Orthophosphate + Malonyl-CoA (R00742, EC 6.4.1.2). Catalysed by acetyl-CoA carboxylase, biotin carboxylase subunit: Pelsub_P0863.
  Acetaldehyde <=> Acetate. Acetaldehyde + NAD+ + H2O <=> Acetate + NADH + H+ (R00710, EC 1.2.1.3). Catalysed by aldehyde dehydrogenase (NAD+): Pelsub_P2606.
  Acetate <=> Acetyl-CoA. ATP + Acetate + CoA <=> AMP + Diphosphate + Acetyl-CoA (R00235, EC 6.2.1.1). Catalysed by acetyl-CoA synthetase: Pelsub_P2717.
  cis-beta-D-Glucosyl-2-hydroxycinnamate <=> cis-2-Hydroxycinnamate. cis-beta-D-Glucosyl-2-hydroxycinnamate + H2O <=> cis-2-Hydroxycinnamate + D-Glucose (R04998, EC 3.2.1.21). Catalysed by beta-glucosidase: Pelsub_P1899; beta-glucosidase: Pelsub_P0517.
  Malonyl-CoA <=> Dodecanoyl-[acyl-carrier protein]. Malonyl-CoA + Acetyl-CoA <=> Dodecanoyl-[acyl-carrier protein] (R11671). Catalysed by 3-oxoacyl-[acyl-carrier protein] reductase: Pelsub_P0307, Pelsub_P0924, Pelsub_P0956, Pelsub_P1799, Pelsub_P2505.
  L-Aspartate <=> Oxaloacetate. L-Aspartate + 2-Oxoglutarate <=> Oxaloacetate + L-Glutamate (R00355, EC 2.6.1.1). Catalysed by aspartate aminotransferase: Pelsub_P1216.
  Phosphoenolpyruvate + Glycerone <=> Pyruvate + Glycerone phosphate (R01012, EC 2.7.1.121). Catalysed by phosphoenolpyruvate---glycerone phosphotransferase subunit DhaK: Pelsub_P1005, Pelsub_P2986.
  Glycerone phosphate <=> sn-Glycerol 1-phosphate. sn-Glycerol 1-phosphate + NAD+ <=> Glycerone phosphate + NADH + H+ (R05679, EC 1.1.1.261). Catalysed by glycerol-1-phosphate dehydrogenase [NAD(P)+]: Pelsub_P0208.
  Glycerone phosphate <=> sn-Glycerol 1-phosphate. sn-Glycerol 1-phosphate + NADP+ <=> Glycerone phosphate + NADPH + H+ (R05680, EC 1.1.1.261). Catalysed by glycerol-1-phosphate dehydrogenase [NAD(P)+]: Pelsub_P0208.
  Pyruvate <=> Phosphoenolpyruvate. ATP + Pyruvate <=> ADP + Phosphoenolpyruvate (R00200, EC 2.7.1.40). Catalysed by pyruvate kinase: Pelsub_P1811.
  Pyruvate <=> Acetyl-CoA. Pyruvate + CoA + NAD+ <=> Acetyl-CoA + CO2 + NADH + H+ (R00209, EC 1.2.1.104). Catalysed by pyruvate dehydrogenase E1 component subunit alpha: Pelsub_P2822; pyruvate dehydrogenase E1 component subunit beta: Pelsub_P2823; dihydrolipoyl dehydrogenase: Pelsub_P0052, Pelsub_P0152, Pelsub_P0235; pyruvate dehydrogenase E2 component (dihydrolipoyllysine-residue acetyltransferase): Pelsub_P0236, Pelsub_P0922, Pelsub_P1378, Pelsub_P2824.
  Pyruvate <=> Acetyl-CoA. 2 Reduced ferredoxin + Acetyl-CoA + CO2 + 2 H+ <=> 2 Oxidized ferredoxin + Pyruvate + CoA (R01196, EC 1.2.7.1, 1.2.7.11). Catalysed by 2-oxoglutarate/2-oxoacid ferredoxin oxidoreductase subunit alpha: Pelsub_P0020, Pelsub_P1813; 2-oxoglutarate/2-oxoacid ferredoxin oxidoreductase subunit beta: Pelsub_P0021, Pelsub_P1812; pyruvate-ferredoxin/flavodoxin oxidoreductase: Pelsub_P0692.
  L-Tyrosine <=> 3-(4-Hydroxyphenyl)pyruvate. L-Tyrosine + 2-Oxoglutarate <=> 3-(4-Hydroxyphenyl)pyruvate + L-Glutamate (R00734, EC 2.6.1.1, 2.6.1.9). Catalysed by aspartate aminotransferase: Pelsub_P1216; histidinol-phosphate aminotransferase: Pelsub_P0739, Pelsub_P1976.
  Dimethylallyl diphosphate <=> tRNA containing 6-isopentenyladenosine. Dimethylallyl diphosphate + tRNA adenine <=> Diphosphate + tRNA containing 6-isopentenyladenosine (R01122, EC 2.5.1.75). Catalysed by tRNA dimethylallyltransferase: Pelsub_P1968.
  6-Amino-6-deoxyfutalosine <=> Futalosine. 6-Amino-6-deoxyfutalosine + H2O <=> Futalosine + Ammonia (R10695, EC 3.5.4.40). Catalysed by aminodeoxyfutalosine deaminase: Pelsub_P2918.

The pathway described above: Biosynthesis of secondary metabolites - Pelolinea submarina
KEGG pathway psub01110
Class: Pathway map
